SRR22360818_bin.14 (ParkinsonLab/Chicken_microbiome): L-aspartate degradation I
Organism: an organism or community that the file does not name
7 reactions and 2 genes.
The model file names no subsystems; reactions are grouped by the subsystem or pathway that their identifiers have in BiGG, VMH, KEGG or MetaCyc, so a group may be only a fragment of its pathway.

1. L-Aspartate:2-oxoglutarate aminotransferase (rxn00260_c0), EC 2.6.1.1
   2-Oxoglutarate + L-Aspartate <=> Oxaloacetate + L-Glutamate  (cytosol)
   Genes: k141_70159_470_1585 or k141_76344_1475_255
   KEGG R00355; MetaNetX MNXR96079

2. L-Phenylalanine:2-oxoglutarate aminotransferase (rxn00493_c0), EC 2.6.1.1, 2.6.1.57, 2.6.1.27
   2-Oxoglutarate + L-Phenylalanine <=> L-Glutamate + Phenylpyruvate  (cytosol)
   Genes: k141_70159_470_1585 or k141_76344_1475_255
   MetaNetX MNXR102631

3. L-Tyrosine:2-oxoglutarate aminotransferase (rxn00527_c0), EC 2.6.1.1
   2-Oxoglutarate + L-Tyrosine <=> L-Glutamate + p-hydroxyphenylpyruvate  (cytosol)
   Genes: k141_70159_470_1585 or k141_76344_1475_255
   KEGG R00734; MetaNetX MNXR105000

4. L-Cysteine:2-oxoglutarate aminotransferase (rxn00647_c0), EC 2.6.1.1
   2-Oxoglutarate + L-Cysteine <=> L-Glutamate + Mercaptopyruvate  (cytosol)
   Genes: k141_70159_470_1585 or k141_76344_1475_255
   KEGG R00895, R00896; MetaNetX MNXR96990

5. L-Cysteate:2-oxoglutarate aminotransferase (rxn01757_c0), EC 2.6.1.1
   2-Oxoglutarate + L-Cysteate <=> L-Glutamate + 3-Sulfopyruvate  (cytosol)
   Genes: k141_70159_470_1585 or k141_76344_1475_255
   KEGG R02433; MetaNetX MNXR95161

6. 3-Sulfino-L-alanine:2-oxoglutarate aminotransferase (rxn01906_c0), EC 2.6.1.1
   2-Oxoglutarate + 3-Sulfinoalanine <=> L-Glutamate + 3-Sulfinopyruvate  (cytosol)
   Genes: k141_70159_470_1585 or k141_76344_1475_255
   KEGG R02619; MetaNetX MNXR107620

7. L-erythro-4-Hydroxyglutamate:2-oxoglutarate aminotransferase (rxn15507_c0), EC 2.6.1.1
   2-Oxoglutarate + (2S,4R)-2-amino-4-hydroxypentanedioate <=> L-Glutamate + (2R)-2-hydroxy-4-oxopentanedioate  (cytosol)
   Genes: k141_70159_470_1585 or k141_76344_1475_255